Purine metabolism in Prevotella denticola
Subsystem of 28129.60 (emmamglass/Bacterial_Pathogens_GENRE_Database), a genome-scale metabolic model of Prevotella denticola. It holds 75 reactions and 85 genes.
The model file names no subsystems; reactions are grouped by the subsystem or pathway that their identifiers have in BiGG, VMH, KEGG or MetaCyc, so a group may be only a fragment of its pathway.
Gene identifiers with a prefix, such as pdn:HMPREF9137_1496, appear to be sequence matches in KEGG and can belong to other species.

reaction | equation | compartment | EC | gene rule | PMID
Adp-Ribose Pyrophosphatase | ADPribose + H2O → ribose-5-phosphate + AMP + 2 H+ | cytosol | 3.6.1.-, 3.6.1.13, 3.6.1.21 | pdn:HMPREF9137_1496 | -
Adenylate Cyclase, Nucleus | ATP → cAMP + PPi + H+ | cytosol | 4.6.1.1 | aba:Acid345_2395 or cyc:PCC7424_5004 or marb:CJ263_19585 or bof:FQV39_14950 or len:LEP3755_10520 or sesp:BN6_11700 or rhl:LPU83_pLPU83d0820 | -
Adenosine 3',5'-Phosphate 5'-Nucleotidohydrolase, Nucleus | H2O + cAMP → AMP + H+ | cytosol | 3.1.4.17, 3.1.4.53 | nbv:T478_0418 | -
Guanylate Cyclase, Nucleus | GTP → cGMP + PPi + H+ | cytosol | 4.6.1.1, 4.6.1.2 | aba:Acid345_2395 or cyc:PCC7424_5004 or marb:CJ263_19585 or bof:FQV39_14950 or len:LEP3755_10520 or sesp:BN6_11700 or rhl:LPU83_pLPU83d0820 | -
APS:ATP adenylyltransferase | APS + ATP → Sulfate + AppppA + H+ | cytosol | 2.7.7.53 | phh:AFB00_01140 | -
ADP:ATP adenylyltransferase | ATP + ADP → Phosphate + H+ + AppppA | cytosol | 2.7.7.53 | phh:AFB00_01140 | -
AMP polynucleotidylexotransferase | PPi → ATP | cytosol | 2.7.7.19, 2.7.7.48, 2.7.7.6 | pdn:HMPREF9137_0902 or pdn:HMPREF9137_0946 or coo:CCU_27490 or pdn:HMPREF9137_0903 | -
Gtp:Rna Guanylyltransferase (Dna-Directed) | PPi → GTP | cytosol | 2.7.7.48, 2.7.7.6 | pdn:HMPREF9137_0902 or pdn:HMPREF9137_0946 or coo:CCU_27490 or pdn:HMPREF9137_0903 | -
Deoxyadenosine 5'-Triphosphate:Dna Deoxynucleotidyltransferase (Dna-Directed) | PPi → dATP | cytosol | 2.7.7.7 | pdn:HMPREF9137_2224 or pdn:HMPREF9137_1673 or pdn:HMPREF9137_0578 or fpd:CTM68_08440 or pdn:HMPREF9137_1270 or pdn:HMPREF9137_1543 or hya:HY04AAS1_0542 or mtt:Ftrac_3565 or sgp:SpiGrapes_1945 or pdn:HMPREF9137_1559 or laci:CW733_05520 or cts:Ctha_0031 or pdn:HMPREF9137_1271 | -
dATP:pyruvate 2-O-phosphotransferase | Phosphoenolpyruvate + H+ + dADP ⇌ Pyruvate + dATP | cytosol | 2.7.1.40 | pdn:HMPREF9137_0096 | -
GTP:pyruvate 2-O-phosphotransferase | GDP + Phosphoenolpyruvate + H+ ⇌ Pyruvate + GTP | cytosol | 2.7.1.40 | pdn:HMPREF9137_0096 | -
dATP:pyruvate O2-phosphotransferase | Phosphoenolpyruvate + H+ + dGDP ⇌ Pyruvate + dGTP | cytosol | 2.7.1.40 | pdn:HMPREF9137_0096 | -
2'-Deoxyguanosine 5'-triphosphate diphosphohydrolase | H2O + dGTP → PPi + 2 H+ + dGMP | cytosol | 3.6.1.-, 3.6.1.19 | bvu:BVU_2575 or pdn:HMPREF9137_0575 | -
Dgmp Phosphotransferase | dGMP + ATP + H+ ⇌ dGDP + ADP | cytosol | 2.7.4.12, 2.7.4.8 | pdn:HMPREF9137_0829 | -
2'-Deoxyguanosine 5'-diphosphate:oxidized-thioredoxin | GDP + trdrd ⇌ H2O + dGDP + trdox | cytosol | 1.17.4.1 | pdn:HMPREF9137_0547 or pdn:HMPREF9137_0548 or pdn:HMPREF9137_2495 or erm:EYR00_05710 | -
2'-Deoxyadenosine 5'-diphosphate:oxidized-thioredoxin | ADP + trdrd ⇌ dADP + H2O + trdox | cytosol | 1.17.4.1 | pdn:HMPREF9137_0547 or pdn:HMPREF9137_0548 or pdn:HMPREF9137_2495 or erm:EYR00_05710 | -
Atp:Damp Phosphotransferase | ATP + H+ + dAMP ⇌ ADP + dADP | cytosol | 2.7.4.11, 2.7.4.3 | pdn:HMPREF9137_0049 | -
2'-Deoxyguanosine 5'-monophosphate phosphohydrolase | H2O + dGMP → Deoxyguanosine + Phosphate | cytosol | 3.1.3.5 | fll:EI427_21450 or pdn:HMPREF9137_1223 or dun:FDZ78_08885 or pdn:HMPREF9137_0037 or aru:ASPU41_09015 or ble:BleG1_3371 or pdn:HMPREF9137_1749 | -
dGTP triphosphohydrolase | H2O + dGTP ⇌ Deoxyguanosine + H+ + Triphosphate | cytosol | 3.1.5.1 | pdn:HMPREF9137_0356 | -
Deoxyguanosine 5'-Triphosphate:Dna Deoxynucleotidyltransferase (Dna-Directed) | PPi → dGTP | cytosol | 2.7.7.7 | pdn:HMPREF9137_2224 or pdn:HMPREF9137_1673 or pdn:HMPREF9137_0578 or fpd:CTM68_08440 or pdn:HMPREF9137_1270 or pdn:HMPREF9137_1543 or hya:HY04AAS1_0542 or mtt:Ftrac_3565 or sgp:SpiGrapes_1945 or pdn:HMPREF9137_1559 or laci:CW733_05520 or cts:Ctha_0031 or pdn:HMPREF9137_1271 | -
3.6.4.9-RXN | H2O + ATP → ADP + Phosphate + H+ | cytosol | 3.6.1.15, 3.6.1.3, 3.6.1.5 | mana:MAMMFC1_02834 or mmet:MCMEM_1083 or pdn:HMPREF9137_1654 or mii:BTJ40_19350 | -
5'-Nucleotidase | H2O + AMP → Phosphate + Adenosine | cytosol | 3.1.3.5 | fll:EI427_21450 or pdn:HMPREF9137_1223 or dun:FDZ78_08885 or pdn:HMPREF9137_0037 or aru:ASPU41_09015 or ble:BleG1_3371 or pdn:HMPREF9137_1749 | -
ADENOSINE-KINASE-RXN | Adenosine + ATP → ADP + AMP + H+ | cytosol | 2.7.1.20, 2.7.1.74 | pdn:HMPREF9137_1216 or pdn:HMPREF9137_1215 | -
Purine Nucleoside Phosphorylase | Phosphate + Adenosine ⇌ Adenine + Ribose 1-phosphate | cytosol | 2.4.2.1 | pdn:HMPREF9137_1194 | -
Adenine aminohydrolase | Adenine + H2O + H+ ⇌ HYXN + NH3 | cytosol | 3.5.4.2 | rhg:EXZ61_06460 | -
Hypoxanthine Phosphoribosyltransferase | PRPP + HYXN → PPi + H+ + IMP | cytosol | 2.4.2.8 | pdn:HMPREF9137_0050 | -
5'-AMP nucleotidase | IMP + H2O ⇌ Inosine + Phosphate | cytosol | 3.1.3.5, 3.1.3.99 | fll:EI427_21450 or pdn:HMPREF9137_1223 or dun:FDZ78_08885 or pdn:HMPREF9137_0037 or aru:ASPU41_09015 or ble:BleG1_3371 or pdn:HMPREF9137_1749 | -
IMP dehydrogenase | H2O + NAD + IMP ⇌ NADH + H+ + XMP | cytosol | 1.1.1.205 | pdn:HMPREF9137_0247 or agg:C1N71_11735 | -
Xanthosine 5'-Phosphate Phosphohydrolase | XMP + H2O → Xanthosine + Phosphate | cytosol | 3.1.3.5 | fll:EI427_21450 or pdn:HMPREF9137_1223 or dun:FDZ78_08885 or pdn:HMPREF9137_0037 or aru:ASPU41_09015 or ble:BleG1_3371 or pdn:HMPREF9137_1749 | -
Gmp Synthetase | ATP + NH3 + XMP → PPi + AMP + 3 H+ + GMP | cytosol | 6.3.4.1, 6.3.5.2 | pdn:HMPREF9137_1452 | -
Guanylate Kinase | GMP + ATP + H+ ⇌ GDP + ADP | cytosol | 2.7.4.8 | pdn:HMPREF9137_0829 | -
5'-AMP nucleotidase | H2O + GMP ⇌ Guanosine + Phosphate | cytosol | 3.1.3.5 | fll:EI427_21450 or pdn:HMPREF9137_1223 or dun:FDZ78_08885 or pdn:HMPREF9137_0037 or aru:ASPU41_09015 or ble:BleG1_3371 or pdn:HMPREF9137_1749 | -
GMP synthase | H2O + ATP + L-Glutamine + XMP → PPi + AMP + L-Glutamate + 3 H+ + GMP | cytosol | 6.3.5.2 | pdn:HMPREF9137_1452 | -
ADENYLOSUCCINATE-SYNTHASE-RXN | GTP + L-Aspartate + IMP → Phosphate + GDP + 2 H+ + Adenylosuccinate | cytosol | 6.3.4.4 | pdn:HMPREF9137_1169 | -
6-N-(1,2-dicarboxyethyl)AMP AMP-lyase | Adenylosuccinate ⇌ AMP + Fumarate | cytosol | 4.3.2.2 | pdn:HMPREF9137_0243 | -
6-N-(1,2-Dicarboxyethyl)Amp Amp-Lyase | SAICAR ⇌ Fumarate + AICAR | cytosol | 4.3.2.2 | pdn:HMPREF9137_0243 | -
10-Formyltetrahydrofolate:5'-phosphoribosyl-5-amino-4- | AICAR + 10-Formyltetrahydrofolate ⇌ FAICAR + Tetrahydrofolate | cytosol | 2.1.2.3 | pdn:HMPREF9137_0045 or alq:C7Y71_005445 | -
Phosphoribosylglycinamide Formyltransferase | 10-Formyltetrahydrofolate + GAR ⇌ H+ + Tetrahydrofolate + N-Formyl-GAR | cytosol | 2.1.2.2 | pdn:HMPREF9137_1299 | -
Phosphoribosylformylglycinamidine Synthase | N-Formyl-GAR + H2O + ATP + L-Glutamine → 5'-Phosphoribosylformylglycinamidine + ADP + Phosphate + L-Glutamate + H+ | cytosol | 6.3.5.3 | pdn:HMPREF9137_0839 | -
Phosphoribosylformylglycinamidine Cyclo-Ligase | ATP + 5'-Phosphoribosylformylglycinamidine ⇌ AIR + ADP + Phosphate + H+ | cytosol | 6.3.3.1 | pdn:HMPREF9137_2337 or clt:CM240_2724 | -
IMP 1,2-hydrolase (decyclizing) | FAICAR → H2O + IMP | cytosol | 2.1.2.3, 3.5.4.10 | pdn:HMPREF9137_0045 or alq:C7Y71_005445 | -
Inosine:Phosphate Alpha-D-Ribosyltransferase | HYXN + Ribose 1-phosphate → Phosphate + Inosine | cytosol | 2.4.2.1, 2.4.2.15 | pdn:HMPREF9137_1194 | -
Deoxyinosine:orthophosphate ribosyltransferase | HYXN + deoxyribose-1-phosphate → Deoxyinosine + Phosphate | cytosol | 2.4.2.1, 2.4.2.4 | pdn:HMPREF9137_1194 | -
ADENPRIBOSYLTRAN-RXN | PRPP + Adenine → PPi + AMP + H+ | cytosol | 2.4.2.7, 2.4.2.8 | pdn:HMPREF9137_0050 or pdn:HMPREF9137_0585 | -
Deoxyadenosine:orthophosphate ribosyltransferase | Adenine + deoxyribose-1-phosphate → Phosphate + Deoxyadenosine | cytosol | 2.4.2.1 | pdn:HMPREF9137_1194 | -
ATP:deoxyadenosine 5'-phosphotransferase | Deoxyadenosine + ATP ⇌ dAMP + ADP + H+ | cytosol | 2.7.1.76 | pdn:HMPREF9137_1216 or pdn:HMPREF9137_1215 | -
2'-Deoxyadenosine 5'-monophosphate phosphohydrolase | H2O + dAMP → Phosphate + Deoxyadenosine | cytosol | 3.1.3.5 | fll:EI427_21450 or pdn:HMPREF9137_1223 or dun:FDZ78_08885 or pdn:HMPREF9137_0037 or aru:ASPU41_09015 or ble:BleG1_3371 or pdn:HMPREF9137_1749 | -
Xanthosine:Orthophosphate Ribosyltransferase | XAN + Ribose 1-phosphate → Phosphate + Xanthosine | cytosol | 2.4.2.-, 2.4.2.1 | pdn:HMPREF9137_1194 | -
Purine Nucleoside Phosphorylase | Guanine + Ribose 1-phosphate → Phosphate + Guanosine | cytosol | 2.4.2.1, 2.4.2.15 | pdn:HMPREF9137_1194 | -
Sulfate Adenylyltransferase | PPi + APS → ATP + Sulfate | cytosol | 2.7.7.4 | aar:Acear_2132 or sno:Snov_3279 or swd:Swoo_1687 or bra:BRADO1063 or nde:NIDE0411 or fer:FNB15_04195 or mfn:Ga0123462_0407 | -
Adenylylsulfate Kinase | ATP + APS ⇌ 3-phosphoadenylylsulfate + ADP + H+ | cytosol | 2.7.1.25 | aar:Acear_2132 or sno:Snov_3279 or bra:BRADO1063 or nde:NIDE0411 or fer:FNB15_04195 | -
5-carboxyamino-1-(5-phospho-D-ribosyl)imidazole carboxymutase | 5'-Phosphoribosyl-4-carboxy-5-aminoimidazole → 5-phosphoribosyl-5-carboxyaminoimidazole + H+ | cytosol | 5.4.99.18 | pdn:HMPREF9137_0512 | -
2'-Deoxyinosine-5'-triphosphate pyrophosphohydrolase | dITP + H2O → dIMP + PPi + 2 H+ | cytosol | 3.6.1.-, 3.6.1.19 | bvu:BVU_2575 or pdn:HMPREF9137_0575 | -
XTP pyrophosphohydrolase | XTP + H2O → PPi + 2 H+ + XMP | cytosol | 3.6.1.-, 3.6.1.19, 3.6.1.66 | bvu:BVU_2575 or pdn:HMPREF9137_0575 | -
GTP diphosphohydrolase (diphosphate-forming) | H2O + GTP → PPi + 2 H+ + GMP | cytosol | 3.6.1.19, 3.6.1.8 | bvu:BVU_2575 or pdn:HMPREF9137_0575 | -
Inosine 5'-triphosphate pyrophosphohydrolase | H2O + ITP → PPi + 2 H+ + IMP | cytosol | 3.6.1.-, 3.6.1.19, 3.6.1.8 | bvu:BVU_2575 or pdn:HMPREF9137_0575 | -
Phosphoribosylaminoimidazole-Succinocarboxamide Synthetase | ATP + L-Aspartate + 5'-Phosphoribosyl-4-carboxy-5-aminoimidazole → SAICAR + ADP + Phosphate + 2 H+ | cytosol | 6.3.2.6 | pdn:HMPREF9137_0104 | -
Polyribonucleotide:Phosphate Guanylyltransferase | Phosphate → GDP | cytosol | 2.7.7.8 | pdn:HMPREF9137_0650 | -
Polyribonucleotide:Phosphate Adenylyltransferase | Phosphate → ADP | cytosol | 2.7.7.8 | pdn:HMPREF9137_0650 | -
Diphosphate 5-Phospho-Alpha-D-Ribosyltransferase | PRPP + Guanine → PPi + H+ + GMP | cytosol | 2.4.2.22, 2.4.2.7, 2.4.2.8 | pdn:HMPREF9137_0050 or pdn:HMPREF9137_0585 or pdn:HMPREF9137_1046 | -
Guanine Deaminase | H2O + H+ + Guanine → NH3 + XAN | cytosol | 3.5.4.3 | pdn:HMPREF9137_0216 | -
Xmp:Pyrophosphate Phosphoribosyltransferase | XAN + PRPP → PPi + H+ + XMP | cytosol | 2.4.2.22, 2.4.2.8 | pdn:HMPREF9137_0050 or pdn:HMPREF9137_1046 | -
Adenylokinase | ATP + AMP + H+ ⇌ 2 ADP | cytosol | 2.7.4.3 | pdn:HMPREF9137_0049 | -
Gtp Diphosphokinase | ATP + GTP ⇌ AMP + 2 H+ + Guanosine 5'-triphosphate,3'-diphosphate | cytosol | 2.7.6.5 | pdn:HMPREF9137_2374 or pdn:HMPREF9137_1744 | -
Guanosine-5'-Triphosphate,3'-Diphosphate Pyrophosphatase | Guanosine 5'-triphosphate,3'-diphosphate + H2O → Guanosine 3',5'-bis(diphosphate) + Phosphate + H+ | cytosol | 3.6.1.11, 3.6.1.40 | tav:G4V39_10830 | -
Guanosine-3',5'-bis(diphosphate) 3'-pyrophosphohydrolase | H2O + Guanosine 3',5'-bis(diphosphate) → PPi + GDP | cytosol | 3.1.7.2 | ral:Rumal_2551 or pdn:HMPREF9137_2374 or pdn:HMPREF9137_1744 | -
Deoxyguanosine:orthophosphate ribosyltransferase | Guanine + deoxyribose-1-phosphate → Phosphate + Deoxyguanosine | cytosol | 2.4.2.1, 2.4.2.4 | pdn:HMPREF9137_1194 | -
Glutamine Ribosylpyrophosphate 5-Phosphate Amidotransferase | H2O + L-Glutamine + PRPP → PPi + L-Glutamate + H+ + 5-Phosphoribosylamine | cytosol | 2.4.2.14 | pdn:HMPREF9137_1360 | -
Phosphoribosylglycinamide Synthetase | 5-Phosphoribosylamine + ATP + Glycine → GAR + ADP + Phosphate + H+ | cytosol | 6.3.4.13 | pdn:HMPREF9137_1239 | -
1-(5'-Phosphoribosyl)-5-Amino-4-Imidazolecarboxamide:Pyrophosphate Phosphoribosyltransferase | 5-Amino-4-imidazolecarboxyamide + PRPP → AICAR + PPi + H+ | cytosol | 2.4.2.7 | pdn:HMPREF9137_0585 | -
2',3'-Cyclic GMP 3'-nucleotidohydrolase | 2',3'-Cyclic GMP + H2O ⇌ Gp + H+ | cytosol | 3.1.4.16 | pdn:HMPREF9137_1400 | -
3'-nucleotidase (GMP) | H2O + Gp → Phosphate + Guanosine | cytosol | 3.1.3.6 | pdn:HMPREF9137_1400 | -
2',3'-Cyclic AMP 3'-nucleotidohydrolase | 2',3'-Cyclic AMP + H2O ⇌ 3'-AMP + H+ | cytosol | 3.1.4.16 | pdn:HMPREF9137_1400 | -
3'-Adenosine monophosphate phosphohydrolase | H2O + 3'-AMP → Phosphate + Adenosine | cytosol | 3.1.3.6 | pdn:HMPREF9137_1400 | -
Allantoinase | (S)-(+)-allantoin + H2O → Allantoate + H+ | cytosol | 3.5.2.5 | pcr:Pcryo_1919 | -